N-glycan degradation in Escherichia coli KTE175
Subsystem of AGORA2 Escherichia coli KTE175, a genome-scale metabolic model of Escherichia coli KTE175, version 2.01. It holds 8 reactions and 8 genes.

reaction | equation | compartment | EC | gene rule | PMID
ANANBGANANT: CMP-N-acetylneuraminate:alpha-N-acetylneuraminyl-2,3-beta-D-galactoside alpha-2,8-N-acetylneuraminyltransferase | CMP-N-acetyl-beta-neuraminate(2-) + alpha-N-acetylneuraminosyl-(2->3)-beta-D-galactosyl-(1->4)-beta-D-glucosylceramide(1-) <-> CMP + GD3 + proton | cytosol | - | A135_RS19190 or WP_000347219.1 | -
ANANGAANT: CMP-N-acetylneuraminate:alpha-N-acetylneuraminyl-2,3-beta-D-galactoside alpha-2,8-N-acetylneuraminyltransferase | alpha-N-Acetylneuraminyl-2,3-beta-D-galactosyl-R + CMP-N-acetyl-beta-neuraminate(2-) <-> alpha-N-Acetylneuraminyl-2,8-alpha-N-acetylneuraminyl-2,3-beta-D- galactosyl-R + CMP + proton | cytosol | - | A135_RS19190 or WP_000347219.1 | -
ANH: Acylneuraminyl hydrolase | N-acetylneuraminate + GT1b <-> GQ1 + Water | cytosol | - | WP_000871487.1 | -
ANMNLH: Acylneuraminyl hydrolase | N-acetylneuraminate + D-galactosyl-N-acylsphingosine + proton <-> N-Acetylneuraminyl-Galactosylceramide + Water | cytosol | - | WP_000871487.1 | -
BGALPPH: beta-L-galactose-1-phosphate phosphohydrolase | D-galactopyranose 1-phosphate + Water <-> L-Galactose + hydrogenphosphate | cytosol | - | WP_001296149.1 | -
DCLMPDOH: Dolichyl-beta-D-mannosyl-phosphate dolichylphosphohydrolase | Dolichyl phosphate D-mannose, human liver homolog + 10 Water <-> dolichyl phosphate(2-) + 10 proton + 10 D-Mannose | cytosol | - | WP_001296506.1 | -
GAGDGGCGH: D-Galactosyl-N-acetyl-D-galactosaminyl-(N-acetylneuraminyl)-D- galactosyl-D-glucosylceramide galactohydrolase | ganglioside GM1 + Water <-> N-Acetyl-D-galactosaminyl-1,4-beta-N-acetylneuraminyl-2,3-alpha-D- galactosyl-1,4-beta-D-glucosylceramide + D-Galactose | cytosol | - | A135_RS19530 | -
GALGGT: UDP-alpha-D-galactose:D-galactosyl-(1->4)-beta-D-glucosyl-R 3-beta-galactosyltransferase | D-Galactosyl-1,4-beta-D-glucosyl-R + UDP-D-galactose(2-) <-> D-Galactosyl-1,3-beta-D-galactosyl-1,4-beta-D-glucosyl-R + proton + UDP | cytosol | - | A135_RS20410 or WP_000139678.1 | -